One subsystem of Gut microbiome atlas model msp_0168, a genome-scale metabolic model of Firmicutes bacterium CAG:194 (metagenomic species pangenome msp_0168): 19 reactions.
The model file names no subsystems; reactions are grouped by the subsystem or pathway that their identifiers have in BiGG, VMH, KEGG or MetaCyc, so a group may be only a fragment of its pathway.

1. ATP:L-aspartate 4-phosphotransferase, EC 2.7.2.4
   ATP + L-Aspartate + H+ ⇌ ADP + 4-Phospho-L-aspartate  (cytosol)

2. L-Aspartate-4-semialdehyde:NADP+ oxidoreductase (phosphorylating), EC 1.2.1.11
   NADP + Phosphate + L-Aspartate4-semialdehyde ⇌ NADPH + 4-Phospho-L-aspartate  (cytosol)

3. L-O-Phosphoserine phosphohydrolase, EC 3.1.3.3
   H2O + phosphoserine → Phosphate + L-Serine + H+  (cytosol)

4. L-serine ammonia-lyase, EC 4.2.1.13, 4.3.1.15, 4.3.1.17, 4.3.1.19
   L-Serine → NH3 + Pyruvate  (cytosol)

5. 5,10-Methylenetetrahydrofolate:glycine hydroxymethyltransferase, EC 2.1.2.1
   H2O + Glycine + 5-10-Methylenetetrahydrofolate ⇌ L-Serine + Tetrahydrofolate  (cytosol)

6. L-Serine hydro-lyase (adding indoleglycerol-phosphate), EC 4.2.1.20
   L-Serine + Indoleglycerol phosphate → H2O + L-Tryptophan + Glyceraldehyde3-phosphate  (cytosol)

7. CDPdiacylglycerol:L-serine 3-O-phosphatidyltransferase, EC 2.7.8.8
   L-Serine + CDP-diacylglycerol → CMP + H+ + ps_BS  (cytosol)

8. S-aminomethyldihydrolipoylprotein:(6S)-tetrahydrofolate, EC 2.1.2.10
   Tetrahydrofolate + S-Aminomethyldihydrolipoylprotein ⇌ NH3 + 5-10-Methylenetetrahydrofolate + Dihydrolipolprotein  (cytosol)

9. dihydrolipoylprotein:NAD+ oxidoreductase, EC 1.8.1.4
   NAD + Dihydrolipolprotein ⇌ NADH + H+ + Lipoylprotein  (cytosol)

10. glycine:lipoylprotein oxidoreductase (decarboxylating and, EC 1.4.4.2
   Glycine + H+ + Lipoylprotein → CO2 + S-Aminomethyldihydrolipoylprotein  (cytosol)

11. L-Cystathionine Lysteine-lyase (deaminating), EC 4.4.1.1
   H2O + Cystathionine ⇌ NH3 + L-Cysteine + 2-Oxobutyrate  (cytosol)

12. ATP:L-homoserine O-phosphotransferase, EC 2.7.1.39
   ATP + L-Homoserine → ADP + O-Phospho-L-homoserine  (cytosol)

13. O-Phospho-L-homoserine phospho-lyase (adding water), EC 4.2.3.1, 4.2.99.2
   H2O + O-Phospho-L-homoserine → Phosphate + H+ + L-Threonine  (cytosol)

14. L-threonine ammonia-lyase, EC 4.3.1.19
   L-Threonine → NH3 + 2-Oxobutyrate  (cytosol)

15. 3-Phosphoserine:2-oxoglutarate aminotransferase, EC 2.6.1.52
   2-Oxoglutarate + phosphoserine ⇌ L-Glutamate + 3-Phosphonooxypyruvate  (cytosol)

16. Glycine:2-oxoglutarate aminotransferase, EC 2.6.1.4
   2-Oxoglutarate + Glycine ⇌ L-Glutamate + Glyoxalate  (cytosol)

17. 3-Phospho-D-glycerate:NAD+ 2-oxidoreductase, EC 1.1.1.95
   NADH + H+ + 3-Phosphonooxypyruvate → NAD + 3-Phosphoglycerate  (cytosol)

18. L-Allothreonine acetaldehyde-lyase, EC 4.1.2.5
   L-Allothreonine → Glycine + Acetaldehyde  (cytosol)

19. L-Threonine acetaldehyde-lyase, EC 4.1.2.5
   Glycine + Acetaldehyde → L-Threonine  (cytosol)

Subsystem: Glycine, serine and threonine metabolism